Riboflavin metabolism in an organism or community that the file does not name
Subsystem of SRR9275276.asm1 (Gibbons-Lab/2021_microbiome_course_data), a genome-scale metabolic model of an organism or community that the file does not name. It holds 3 reactions and 4 genes.
The model file names no subsystems; reactions are grouped by the subsystem or pathway that their identifiers have in BiGG, VMH, KEGG or MetaCyc, so a group may be only a fragment of its pathway.

1. Acid phosphatase (FMN), EC 3.1.3.102, 3.1.3.2
   FMN C17H19N4O9P + H2O -> Phosphate + Riboflavin C17H20N4O6  (cytosol)
   Genes: k141_28_4 or k141_69_4

2. GTP cyclohydrolase II
   GTP + 3 H2O -> 2 5 Diamino 6 hydroxy 4 5 phosphoribosylamino pyrimidine + Formate + 2 H+ + Diphosphate  (cytosol)
   Genes: k141_5_13

3. Diaminohydroxyphosphoribosylaminopyrimidine deaminase
   2 5 Diamino 6 hydroxy 4 5 phosphoribosylamino pyrimidine + H2O + H+ -> 5-Amino-6-(5'-phosphoribosylamino)uracil + Ammonium  (cytosol)
   Genes: k141_20_69

Genes: k141_28_4, k141_69_4, k141_20_69, k141_5_13